One subsystem of iCN718 strain model 480119.5, a genome-scale metabolic model of Acinetobacter baumannii strain 480119.5: 11 reactions and 14 genes.

reaction | equation | compartment | EC | gene rule | PMID
Succinyldiaminopimelate transaminase | 2-Oxoglutarate + N-Succinyl-LL-2,6-diaminoheptanedioate ⇌ L-Glutamate + N-Succinyl-2-L-amino-6-oxoheptanedioate | cytosol | 2.6.1.17 | ABAYE2181 | -
Succinyl-diaminopimelate desuccinylase | H2O + N-Succinyl-LL-2,6-diaminoheptanedioate → LL-2,6-Diaminoheptanedioate + Succinate | cytosol | 3.5.1.18 | ABAYE0676 | -
Diaminopimelate epimerase | LL-2,6-Diaminoheptanedioate ⇌ Meso-2,6-Diaminoheptanedioate | cytosol | 5.1.1.7 | ABAYE0861 | -
Diaminopimelate decarboxylase | Meso-2,6-Diaminoheptanedioate + H+ → CO2 + L-Lysine | cytosol | 4.1.1.20 | ABAYE0860 | -
Lysyl-tRNA synthetase | ATP C10H12N5O13P3 + L-Lysine + TRNA(Lys) → AMP C10H12N5O7P + L-Lysine-tRNA (Lys) + Diphosphate | cytosol | 6.1.1.6 | ABAYE0854 or ABAYE2794 | -
Dihydrodipicolinate synthase | L-Aspartate 4-semialdehyde + Pyruvate → 2,3-Dihydrodipicolinate + 2 H2O + H+ | cytosol | - | ABAYE0058 or ABAYE2388 or ABAYE2878 or ABAYE3671 | -
Dihydrodipicolinate reductase (NADH) reversible | 2,3-Dihydrodipicolinate + H+ + NADH → NAD+ + 2,3,4,5-Tetrahydrodipicolinate | cytosol | 1.3.1.26 | ABAYE0036 | -
Tetrahydrodipicolinate succinylase | H2O + Succinyl-CoA + 2,3,4,5-Tetrahydrodipicolinate → CoA + N-Succinyl-2-L-amino-6-oxoheptanedioate | cytosol | 2.3.1.117 | ABAYE0923 | -
Dihydrodipicolinate reductase (NADPH) | 2,3-Dihydrodipicolinate + H+ + NADPH → NADP+ + 2,3,4,5-Tetrahydrodipicolinate | cytosol | 1.3.1.26 | ABAYE0036 | -
Homoserine dehydrogenase  NADH   irreversible | L-Aspartate 4-semialdehyde + H+ + NADH ⇌ L-Homoserine + NAD+ | cytosol | 1.1.1.3 | ABAYE1937 or ABAYE3530 | -
Homoserine dehydrogenase (NADPH) | L-Homoserine + NADP+ ⇌ L-Aspartate 4-semialdehyde + H+ + NADPH | cytosol | 1.1.1.3 | ABAYE1937 or ABAYE3530 | -

Genes: ABAYE0058, ABAYE2388, ABAYE2878, ABAYE3671, ABAYE0036, ABAYE0923, ABAYE2181, ABAYE0676, ABAYE0861, ABAYE0860, ABAYE0854, ABAYE2794, ABAYE1937, ABAYE3530

Subsystem: Lysine biosynthesis